Pathway: Chlorocyclohexane and chlorobenzene degradation - Bacillus anthracis A0248
KEGG pathway bai00361
Organism: Bacillus anthracis A0248 (Prokaryotes > Bacteria > Bacilli > Bacillus)
Derived from the reference map by orthology, which does not show that the pathway is active here.
Class: Metabolism > Xenobiotics biodegradation and metabolism

Reactions:
* Chloroacetic acid => Glycolate. Chloroacetic acid + H2O <=> Glycolate + Hydrochloric acid (R05287, EC 3.8.1.2). Catalysed by 2-haloacid dehalogenase: BAA_3426, BAA_5686.
* 4-Chlorocatechol => 5-Chloro-2-hydroxymuconic semialdehyde. 4-Chlorocatechol + Oxygen <=> 5-Chloro-2-hydroxymuconic semialdehyde (R05406, EC 1.13.11.2). Catalysed by catechol 2,3-dioxygenase: BAA_3616.
